A KEGG organism pathway
Organism: Glaesserella parasuis ZJ0906 (Prokaryotes > Bacteria > other Gammaproteobacteria > Glaesserella)
Projected from a reference pathway through KEGG orthologs, so not all of it need apply to this organism.

Reactions
- 7-Methyl-3-oxo-6-octenoyl-CoA => 5-Methylhex-4-enoyl-CoA. 7-Methyl-3-oxo-6-octenoyl-CoA + CoA <=> 5-Methylhex-4-enoyl-CoA + Acetyl-CoA (R08091, EC 2.3.1.16). Catalysed by acetyl-CoA acyltransferase: K756_05960.
- (2E)-5-Methylhexa-2,4-dienoyl-CoA => 3-Hydroxy-5-methylhex-4-enoyl-CoA. (2E)-5-Methylhexa-2,4-dienoyl-CoA + H2O <=> 3-Hydroxy-5-methylhex-4-enoyl-CoA (R08093, EC 4.2.1.17). Catalysed by 3-hydroxyacyl-CoA dehydrogenase / enoyl-CoA hydratase / 3-hydroxybutyryl-CoA epimerase: K756_05955.
- 3-Hydroxy-5-methylhex-4-enoyl-CoA => 5-Methyl-3-oxo-4-hexenoyl-CoA. 3-Hydroxy-5-methylhex-4-enoyl-CoA + NAD+ <=> 5-Methyl-3-oxo-4-hexenoyl-CoA + NADH + H+ (R08094, EC 1.1.1.35). Catalysed by 3-hydroxyacyl-CoA dehydrogenase / enoyl-CoA hydratase / 3-hydroxybutyryl-CoA epimerase: K756_05955.
- 5-Methyl-3-oxo-4-hexenoyl-CoA => 3-Methylcrotonyl-CoA. 5-Methyl-3-oxo-4-hexenoyl-CoA + CoA <=> 3-Methylcrotonyl-CoA + Acetyl-CoA (R08095, EC 2.3.1.16). Catalysed by acetyl-CoA acyltransferase: K756_05960.
- cis-2-Methyl-5-isopropylhexa-2,5-dienoyl-CoA => 3-Hydroxy-2,6-dimethyl-5-methylene-heptanoyl-CoA. cis-2-Methyl-5-isopropylhexa-2,5-dienoyl-CoA + H2O <=> 3-Hydroxy-2,6-dimethyl-5-methylene-heptanoyl-CoA (R06411, EC 4.2.1.17). Catalysed by 3-hydroxyacyl-CoA dehydrogenase / enoyl-CoA hydratase / 3-hydroxybutyryl-CoA epimerase: K756_05955.
- trans-2-Methyl-5-isopropylhexa-2,5-dienoyl-CoA => 3-Hydroxy-2,6-dimethyl-5-methylene-heptanoyl-CoA. trans-2-Methyl-5-isopropylhexa-2,5-dienoyl-CoA + H2O <=> 3-Hydroxy-2,6-dimethyl-5-methylene-heptanoyl-CoA (R06412, EC 4.2.1.17). Catalysed by 3-hydroxyacyl-CoA dehydrogenase / enoyl-CoA hydratase / 3-hydroxybutyryl-CoA epimerase: K756_05955.

Name of this pathway: Pinene, camphor and geraniol degradation - Glaesserella parasuis ZJ0906
KEGG pathway hpaz00907
Class: Metabolism > Metabolism of terpenoids and polyketides
